A KEGG organism pathway
Organism: Methanobrevibacter sp. TLL-48-HuF1 (Prokaryotes > Archaea > Methanobacteriota > Methanobrevibacter)
The steps and any description are KEGG's general ones. This genome's genes are matched to them by orthology.

[Reactions]
  Acetyl-CoA => Acetoacetyl-CoA. 2 Acetyl-CoA <=> CoA + Acetoacetyl-CoA (R00238, EC 2.3.1.9). Catalysed by acetyl-CoA C-acetyltransferase: K4897_08690.
  2-Phosphoglycolate => Glycolate. 2-Phosphoglycolate + H2O <=> Glycolate + Orthophosphate (R01334, EC 3.1.3.18). Catalysed by phosphoglycolate phosphatase: K4897_06745.
  Glycine => L-Serine. 5,10-Methylenetetrahydrofolate + Glycine + H2O <=> Tetrahydrofolate + L-Serine (R00945, EC 2.1.2.1). Catalysed by glycine hydroxymethyltransferase: K4897_04640.
  Glycine => Ammonia. Glycine + Tetrahydrofolate + NAD+ <=> 5,10-Methylenetetrahydrofolate + Ammonia + CO2 + NADH + H+ (R01221, EC 1.4.1.27). Catalysed by dihydrolipoyl dehydrogenase: K4897_03755.
  L-Glutamate => L-Glutamine. ATP + L-Glutamate + Ammonia <=> ADP + Orthophosphate + L-Glutamine (R00253, EC 6.3.1.2). Catalysed by glutamine synthetase: glnA (K4897_04200).
  Acetate => Acetyl-CoA. ATP + Acetate + CoA <=> AMP + Diphosphate + Acetyl-CoA (R00235, EC 6.2.1.1). Catalysed by acetyl-CoA synthetase: K4897_02165.

This pathway is Glyoxylate and dicarboxylate metabolism - Methanobrevibacter sp. TLL-48-HuF1.
KEGG pathway metv00630
Class: Metabolism > Carbohydrate metabolism
